SRR9275434.asm1 (Gibbons-Lab/2021_microbiome_course_data): Methionine Metabolism
Organism: an organism or community that the file does not name
27 reactions and 21 genes.
The model file names no subsystems; reactions are grouped by the subsystem or pathway that their identifiers have in BiGG, VMH, KEGG or MetaCyc, so a group may be only a fragment of its pathway.

reaction | equation | compartment | EC | gene rule | PMID
ARD_1: Acireductone dioxygenase | 1,2-Dihydroxy-5-(methylthio)pent-1-en-3-one + O2 -> 4-Methylthio-2-oxobutanoate + Formate + H+ | cytosol | 1.13.11.54 | - | -
ARAT: Methionine transaminase | 4-Methylthio-2-oxobutanoate + L-Glutamate <-> 2-Oxoglutarate + H+ + L-Methionine | cytosol | 2.6.1.5, 2.6.1.57 | k141_26_19 or k141_40_11 | -
METAT: Methionine adenosyltransferase | ATP + H2O + L-Methionine -> S-Adenosyl-L-methionine + Phosphate + Diphosphate | cytosol | 2.5.1.6 | k141_15_489 | -
CYTOM: Cytosine 5 methyltransferase | S-Adenosyl-L-methionine + Cytosine <-> 5-Methylcytosine + S-Adenosyl-L-homocysteine + H+ | cytosol | 2.1.1.37 | k141_3_122 or k141_55_21 | -
AHCYSNS: S-adenosylhomocysteine nucleosidase | S-Adenosyl-L-homocysteine + H2O -> Adenine + S-Ribosyl-L-homocysteine | cytosol | 3.2.2.9 | k141_15_252 | -
AHCi: Adenosylhomocysteinase | S-Adenosyl-L-homocysteine + H2O <-> Adenosine + L-Homocysteine | cytosol | 3.3.1.1 | k141_32_30 | -
CYSTS: Cystathionine beta synthase | L-Homocysteine + L-Serine -> L-Cystathionine + H2O | cytosol | 4.2.1.22 | k141_105_12 or k141_43_29 | -
CYSTGL: Cystathionine g lyase | L-Cystathionine + H2O -> 2-Oxobutanoate + L-Cysteine + Ammonium | cytosol | 4.4.1.1 | k141_36_121 or k141_40_38 | -
METB1: Metb1 (rev) | O Acetyl L homoserine + L-Cysteine <-> Acetate + L-Cystathionine + H+ | cytosol | 2.5.1.48 | k141_40_38 | -
HCYSS2 | Acetate + H+ + L-Homocysteine + Sulfite + Oxidized thioredoxin -> O Acetyl L homoserine + Reduced thioredoxin + Thiosulfate | cytosol | - | k141_40_38 | -
AHSERL: O acetylhomoserine  thiol  lyase | O Acetyl L homoserine + Methanethiol -> Acetate + H+ + L-Methionine | cytosol | 2.5.1.49 | k141_40_38 or (k141_105_12 and k141_36_121) | -
METGL: Methionine g lyase | H2O + L-Methionine -> 2-Oxobutanoate + Methanethiol + Ammonium | cytosol | 4.4.1.11 | k141_40_38 | -
METOX1s: Methionine oxidation (spontaneous) | Hydrogen peroxide + L-Methionine -> H2O + L-Methionine Sulfoxide | cytosol | - | none (spontaneous) | -
METSOXR1: L-methionine-S-oxide reductase | L-Methionine Sulfoxide + Reduced thioredoxin -> H2O + L-Methionine + Oxidized thioredoxin | cytosol | 1.8.4.13, 1.8.4.14 | k141_3_72 or k141_62_103 or (k141_105_54 and k141_33_197) or (k141_105_54 and k141_3_72) or (k141_33_197 and k141_62_103) or (k141_3_72 and k141_62_103) | -
METOX2s: Methionine oxidation 2 (spontaneous) | Hydrogen peroxide + L-Methionine -> H2O + L-methionine-R-sulfoxide | cytosol | - | none (spontaneous) | -
METSOXR2: L-methionine-R-sulfoxide reductase | L-methionine-R-sulfoxide + Reduced thioredoxin -> H2O + L-Methionine + Oxidized thioredoxin | cytosol | 1.8.4.14 | k141_3_72 or k141_62_103 or (k141_105_54 and k141_33_197) or (k141_105_54 and k141_3_72) or (k141_33_197 and k141_62_103) or (k141_3_72 and k141_62_103) | -
MS_1 | L-Homocysteine + 5 Methyltetrahydropteroyltri L glutamate C25H36N8O12 <-> Tetrahydropteroyltri L glutamate C24H34N8O12 + L-Methionine | cytosol | - | k141_17_213 | -
AHSERL2: O acetylhomoserine  thiol  lyase | O Acetyl L homoserine + Hydrogen sulfide -> Acetate + H+ + L-Homocysteine | cytosol | 2.5.1.49 | k141_36_121 or k141_40_38 | -
HCYSMT: Homocysteine S-methyltransferase | S-Adenosyl-L-methionine + L-Homocysteine -> S-Adenosyl-L-homocysteine + H+ + L-Methionine | cytosol | 2.1.1.10 | k141_15_258 or k141_33_157 | -
METS: Methionine synthase | 5-Methyltetrahydrofolate + L-Homocysteine -> H+ + L-Methionine + 5,6,7,8-Tetrahydrofolate | cytosol | 2.1.1.13 | k141_33_157 | -
SHSL2: O succinylhomoserine lyase  H2S | Hydrogen sulfide + O-Succinyl-L-homoserine <-> L-Homocysteine + Succinate + H+ | cytosol | 2.5.1.-, 2.5.1.48 | k141_36_121 or k141_40_38 | -
SHSL2r: O-succinylhomoserine lyase (H2S) | Hydrogen sulfide + O-Succinyl-L-homoserine <-> H+ + L-Homocysteine + Succinate | cytosol | 2.5.1.-, 2.5.1.48 | k141_40_38 | -
CYSTL: Cystathionine b-lyase | L-Cystathionine + H2O -> L-Homocysteine + Ammonium + Pyruvate | cytosol | 4.4.1.8 | k141_12_130 or k141_29_137 or k141_40_38 | -
SHSL1: O-succinylhomoserine lyase (L-cysteine) | L-Cysteine + O-Succinyl-L-homoserine -> L-Cystathionine + H+ + Succinate | cytosol | 2.5.1.48 | k141_36_121 or k141_40_38 | -
HSERTA: Homoserine O trans acetylase | Acetyl-CoA + L-Homoserine -> O Acetyl L homoserine + CoA | cytosol | 2.3.1.31 | k141_40_13 or k141_40_38 | -
HSST: Homoserine O-succinyltransferase | L-Homoserine + Succinyl-CoA -> CoA + O-Succinyl-L-homoserine | cytosol | 2.3.1.46 | k141_40_13 | -
SHSL4r: O succinylhomoserine lyase  elimination   reversible | H2O + O-Succinyl-L-homoserine -> 2-Oxobutanoate + H+ + Ammonium + Succinate | cytosol | 2.5.1.48, 4.2.99.9 | k141_36_121 or k141_40_38 | -

Genes: k141_15_252, k141_32_30, k141_40_38, k141_105_12, k141_36_121, k141_26_19, k141_40_11, k141_12_130, k141_29_137, k141_43_29, k141_3_122, k141_55_21, k141_15_258, k141_33_157, k141_40_13, k141_15_489, k141_3_72, k141_62_103, k141_105_54, k141_33_197, k141_17_213